One subsystem of 1507806.50 (emmamglass/Bacterial_Pathogens_GENRE_Database), a genome-scale metabolic model of Campylobacter fetus subsp. testudinum: 21 reactions and 25 genes.
The model file names no subsystems; reactions are grouped by the subsystem or pathway that their identifiers have in BiGG, VMH, KEGG or MetaCyc, so a group may be only a fragment of its pathway.
Identifiers like fpr:FP2_02770 are KEGG genes, often of other species, which seem to stand in for this genome's matching genes.

reaction | equation | compartment | EC | gene rule | PMID
S-Adenosyl-L-Methionine:Cobalt-Precorrin-5B (C1)-Methyltransferase | Cobalt-precorrin 5B + S-Adenosyl-L-methionine <-> Cobalt-precorrin 6 + S-Adenosyl-homocysteine + H+ | cytosol | 2.1.1.195 | fpr:FP2_02770 or fpra:CG447_11805 or fpa:FPR_29210 or pth:PTH_0951 | -
S-adenosyl-L-methionine:precorrin-4 C11 methyltransferase | Precorrin 4 + S-Adenosyl-L-methionine <-> Precorrin 5 + S-Adenosyl-homocysteine + H+ | cytosol | 2.1.1.133 | hbv:ABIV_1428 | -
Precorrin-4 C11-Methyltransferase | Cobalt-precorrin 4 + S-Adenosyl-L-methionine <-> Cobalt-precorrin 5 + S-Adenosyl-homocysteine | cytosol | 2.1.1.133 | hbv:ABIV_1428 | -
rxn11665 | Mg-Protoporphyrin IX 13-monomethyl ester + H2O + A <-> 13(1)-Hydroxy-Mg-protoporphyrin IX 13-monomethyl ester + AH2 | cytosol | - | ccb:Clocel_2280 or dti:Desti_0268 | -
rxn11666 | 13(1)-Hydroxy-Mg-protoporphyrin IX 13-monomethyl ester + A <-> 13(1)-Oxo-Mg-protoporphyrin IX 13-monomethyl ester + AH2 | cytosol | - | ccb:Clocel_2280 or dti:Desti_0268 | -
rxn11667 | 13(1)-Oxo-Mg-protoporphyrin IX 13-monomethyl ester + A <-> Divinylprotochlorophyllide + AH2 | cytosol | - | ccb:Clocel_2280 or dti:Desti_0268 | -
Ferroxidase, Iron Ii:Oxygen Oxidoreductase | O2 + 4 H+ + 4 Fe2+ <-> 4 fe3 + 2 H2O | cytosol | 1.16.3.1 | msd:MYSTI_00116 | -
Anaerobic Cobalt Chelatase | Co2+ + Sirohydrochlorin <-> Cobalt-precorrin 2 + 2 H+ | cytosol | 4.99.1.3 | kal:KALB_1452 or vbc:C5Q97_14600 | -
RXN-10642 | UroporphyrinogenI + 4 H+ -> CoproporphyrinogenI + 4 CO2 | cytosol | 4.1.1.37 | camp:CFT03427_1420 | -
adenosylcobyric acid synthase (glutamine-hydrolysing) | Adenosyl cobyrinate diamide + 4 H2O + 4 ATP + 4 L-Glutamine <-> Adenosylcobyric acid + 4 ADP + 4 Phosphate + 4 L-Glutamate + 4 H+ | cytosol | 6.3.5.10 | dvn:HQ394_03735 | -
Glutamate--Trna Ligase | tRNA-Glu + ATP + L-Glutamate <-> L-Glutamyl-tRNA-Glu + PPi + AMP + H+ | cytosol | 6.1.1.17, 6.1.1.24 | camp:CFT03427_0111 or cfp:CR44_07705 | -
L-Glutamate-Semialdehyde: Nadp+ Oxidoreductase(L-Glutamyl-Trna(Glu)-Forming) | NADPH + H+ + L-Glutamyl-tRNA-Glu <-> L-Glutamate1-semialdehyde + NADP + tRNA-Glu | cytosol | 1.2.1.70 | camp:CFT03427_0679 | -
(S)-4-Amino-5-oxopentanoate 4,5-aminomutase | L-Glutamate1-semialdehyde <-> 5-Aminolevulinate | cytosol | 5.4.3.8 | camp:CFT03427_1154 | -
5-Aminolevulinate hydro-lyase(adding 5-aminolevulinate and | 2 5-Aminolevulinate -> Porphobilinogen + 2 H2O + H+ | cytosol | 4.2.1.24 | camp:CFT03427_1533 | -
(4-[2-carboxyethyl]-3-[carboxymethyl]pyrrol-2-yl)methyltransferase (hydrolysing) | H2O + 4 Porphobilinogen -> 4 NH3 + Hydroxymethylbilane | cytosol | 2.5.1.61, 4.3.1.8 | camp:CFT03427_0682 | -
Hydroxymethylbilane hydro-lyase(cyclizing) | Hydroxymethylbilane <-> UroporphyrinogenIII + H2O | cytosol | 4.2.1.75 | ial:IALB_0540 or cfp:CR44_06255 | -
Uroporphyrinogen Iii Decarboxylase | 4 H+ + UroporphyrinogenIII -> 4 CO2 + CoproporphyrinogenIII | cytosol | 4.1.1.37 | camp:CFT03427_1420 | -
Coproporphyrinogen-Iii:S-Adenosyl-L-Methionine Oxidoreductase(Decarboxylating) | CoproporphyrinogenIII + 2 S-Adenosyl-L-methionine <-> ProtoporphyrinogenIX + 2 5'-Deoxyadenosine + 2 CO2 + 2 L-Methionine | cytosol | 1.3.98.3, 1.3.99.22 | ccoh:SAMEA4530647_0698 or camp:CFT03427_1530 or camp:CFT03427_1095 | -
Protoporphyrinogen-IX:oxygen oxidoreductase | 3 O2 + 2 ProtoporphyrinogenIX <-> 6 H2O + 2 Protoporphyrin | cytosol | 1.3.3.4 | - | -
Magnesium-protoporphyrin IX chelatase | Mg + Protoporphyrin + H2O + ATP <-> Mg-protoporphyrin IX + ADP + Phosphate + 3 H+ | cytosol | 6.6.1.1 | abri:DFR85_08545 | -
FCLT | Fe2+ + Protoporphyrin <-> Heme + 2 H+ | cytosol | 4.99.1.1 | camp:CFT03427_0692 | -

Subsystem: Porphyrin and chlorophyll metabolism